One subsystem of SRR9221899.asm1 (Gibbons-Lab/2021_microbiome_course_data), a genome-scale metabolic model of an organism or community that the file does not name: 14 reactions and 15 genes.
The model file names no subsystems; reactions are grouped by the subsystem or pathway that their identifiers have in BiGG, VMH, KEGG or MetaCyc, so a group may be only a fragment of its pathway.

1. Glucose 6 phosphate isomerase, EC 5.1.3.15, 5.3.1.9
   D-Glucose 6-phosphate <-> Beta D glucose 6 phosphate  (cytosol)
   Genes: k79_30_21

2. Beta-D-Glucose-6-phosphate NADP+ 1-oxoreductase, EC 1.1.1.363, 1.1.1.49
   Beta D glucose 6 phosphate + NADP+ -> 6-phospho-D-glucono-1,5-lactone + H+ + NADPH  (cytosol)

3. 6-phosphogluconolactonase, EC 3.1.1.31
   6-phospho-D-glucono-1,5-lactone + H2O -> 6-Phospho-D-gluconate + H+  (cytosol)
   Genes: k79_100_198

4. 6-phosphogluconate dehydratase, EC 4.2.1.12
   6-Phospho-D-gluconate -> 2-Dehydro-3-deoxy-D-gluconate 6-phosphate + H2O  (cytosol)
   Genes: k79_71_13

5. 2-dehydro-3-deoxy-phosphogluconate aldolase, EC 4.1.2.14, 4.1.2.55
   2-Dehydro-3-deoxy-D-gluconate 6-phosphate -> Glyceraldehyde 3-phosphate + Pyruvate  (cytosol)
   Genes: k79_20_14

6. Transketolase, EC 2.2.1.1
   Alpha-D-Ribose 5-phosphate + D-Xylulose 5-phosphate <-> Glyceraldehyde 3-phosphate + Sedoheptulose 7-phosphate  (cytosol)
   Genes: k79_76_67

7. Transketolase, EC 2.2.1.1
   D-Erythrose 4-phosphate + D-Xylulose 5-phosphate <-> D-Fructose 6-phosphate + Glyceraldehyde 3-phosphate  (cytosol)
   Genes: k79_76_67

8. Phosphofructokinase (s7p), EC 2.7.1.11
   ATP + Sedoheptulose 7-phosphate -> ADP + H+ + Sedoheptulose 1,7-bisphosphate  (cytosol)
   Genes: k79_83_84

9. Sedoheptulose 1,7-bisphosphate D-glyceraldehyde-3-phosphate-lyase, EC 4.1.2.13
   Sedoheptulose 1,7-bisphosphate <-> Dihydroxyacetone phosphate + D-Erythrose 4-phosphate  (cytosol)
   Genes: k79_75_23 or k79_80_13

10. Sedoheptulose-bisphosphatase, EC 3.1.3.11, 3.1.3.37
   H2O + Sedoheptulose 1,7-bisphosphate -> Phosphate + Sedoheptulose 7-phosphate  (cytosol)
   Genes: k79_100_2 or k79_43_52

11. Phosphogluconate dehydrogenase, EC 1.1.1.351, 1.1.1.44
   6-Phospho-D-gluconate + NADP+ -> CO2 + NADPH + D-Ribulose 5-phosphate  (cytosol)
   Genes: k79_83_69

12. Ribulose 5-phosphate 3-epimerase, EC 5.1.3.1
   D-Ribulose 5-phosphate <-> D-Xylulose 5-phosphate  (cytosol)
   Genes: k79_111_6

13. Ribose-5-phosphate isomerase, EC 5.3.1.6
   Alpha-D-Ribose 5-phosphate <-> D-Ribulose 5-phosphate  (cytosol)
   Genes: k79_100_150 or k79_116_5

14. PPM2_2
   2-deoxy-alpha-D-ribose 1-phosphate -> 2-Deoxy-D-ribose 5-phosphate + 2 H+  (cytosol)
   Genes: k79_12_104

Genes: k79_20_14, k79_71_13, k79_75_23, k79_80_13, k79_30_21, k79_83_69, k79_83_84, k79_100_198, k79_12_104, k79_111_6, k79_100_150, k79_116_5, k79_100_2, k79_43_52, k79_76_67

Subsystem: Pentose phosphate pathway